A KEGG organism pathway
Organism: Cronobacter malonaticus CMCC45402 (Prokaryotes > Bacteria > Enterobacteria > Cronobacter)
The steps and any description are KEGG's general ones. This genome's genes are matched to them by orthology.

## Genes
P262_01211: DNA mismatch repair protein MutS [K03555]
P262_00699: DNA mismatch repair protein [K03572]
P262_01105: DNA mismatch repair protein [K03573]
P262_05466: DNA-dependent helicase II [K03657; EC 5.6.2.4]
P262_02099: exonuclease I [K01141; EC 3.1.11.1]
P262_01488: exodeoxyribonuclease VII large subunit [K03601; EC 3.1.11.6]
P262_04284: Exodeoxyribonuclease 7 small subunit [K03602; EC 3.1.11.6]
P262_02333: exodeoxyribonuclease X [K10857; EC 3.1.11.-]
P262_01057: ssDNA exonuclease RecJ [K07462; EC 3.1.-.-]
P262_00616: hypothetical protein [K03111]
P262_04649: DNA polymerase III subunit alpha [K02337; EC 2.7.7.7]
P262_00003: DNA polymerase III subunit beta [K02338; EC 2.7.7.7]
P262_04178: DNA polymerase III subunits gamma and tau [K02343; EC 2.7.7.7]
P262_04025: DNA polymerase III subunit delta [K02340; EC 2.7.7.7]
P262_03453: DNA polymerase III subunit delta' [K02341; EC 2.7.7.7]
P262_04612: DNA polymerase III subunit epsilon [K02342; EC 2.7.7.7]
P262_02334: DNA polymerase III subunit theta [K02345; EC 2.7.7.7]
P262_05078: DNA polymerase III subunit chi [K02339; EC 2.7.7.7]
P262_04963: DNA polymerase III subunit psi [K02344; EC 2.7.7.7]
P262_01597: DNA ligase [K01972; EC 6.5.1.2]
P262_05677: NAD-dependent DNA ligase LigB [K01972; EC 6.5.1.2]
P262_00425: DNA adenine methylase [K06223; EC 2.1.1.72]

The pathway described above: Mismatch repair - Cronobacter malonaticus CMCC45402
KEGG pathway csi03430
Class: Genetic Information Processing > Replication and repair

DNA mismatch repair (MMR) is a highly conserved biological pathway that plays a key role in maintaining genomic stability. MMR corrects DNA mismatches generated during DNA replication, thereby preventing mutations from becoming permanent in dividing cells. MMR also suppresses homologous recombination and was recently shown to play a role in DNA damage signaling. Defects in MMR are associated with genome-wide instability, predisposition to certain types of cancer including HNPCC, resistance to certain chemotherapeutic agents, and abnormalities in meiosis and sterility in mammalian systems. The Escherichia coli MMR pathway has been extensively studied and is well characterized. In E. coli, the mismatch-activated MutS-MutL-ATP complex licenses MutH to incise the nearest unmethylated GATC sequence. UvrD and an exonuclease generate a gap. This gap is filled by pol III and DNA ligase. The GATC sites are then methylated by Dam. Several human MMR proteins have been identified based on their homology to E. coli MMR proteins. These include human homologs of MutS and MutL. Although E. coli MutS and MutL proteins are homodimers, human MutS and MutL homologs are heterodimers. The role of hemimethylated dGATC sites as a signal for strand discrimination is not conserved from E. coli to human. Human MMR is presumed to be nick-directed in vivo, and is thought to discriminate daughter and template strands using a strand-specific nick.
